A KEGG organism pathway
Organism: Burkholderia metallica (Prokaryotes > Bacteria > Betaproteobacteria > Burkholderia) (part 10 of 11)
The steps and any description are KEGG's general ones. This genome's genes are matched to them by orthology.

## Further reactions
  Molybdoenzyme molybdenum cofactor <=> Cytidylyl molybdenum cofactor. Molybdoenzyme molybdenum cofactor + CTP <=> Cytidylyl molybdenum cofactor + Diphosphate (R11582, EC 2.7.7.76). Catalysed by molybdenum cofactor cytidylyltransferase: WJ16_28685.
  Dopamine <=> 3,4-Dihydroxyphenylacetaldehyde. Dopamine + H2O + Oxygen <=> 3,4-Dihydroxyphenylacetaldehyde + Ammonia + Hydrogen peroxide (R04300, EC 1.4.3.4). Catalysed by monoamine oxidase: WJ16_28370, WJ16_28380.
  Dopamine <=> 3-Methoxytyramine. S-Adenosyl-L-methionine + Dopamine <=> S-Adenosyl-L-homocysteine + 3-Methoxytyramine (R04301, EC 2.1.1.6). Catalysed by catechol O-methyltransferase: WJ16_22520.
  3-Methoxytyramine <=> 3-Methoxy-4-hydroxyphenylacetaldehyde. 3-Methoxytyramine + H2O + Oxygen <=> 3-Methoxy-4-hydroxyphenylacetaldehyde + Hydrogen peroxide + Ammonia (R04890, EC 1.4.3.4). Catalysed by monoamine oxidase: WJ16_28370, WJ16_28380.
  Homovanillate <=> 3,4-Dihydroxyphenylacetate. S-Adenosyl-L-methionine + 3,4-Dihydroxyphenylacetate <=> S-Adenosyl-L-homocysteine + Homovanillate (R03304, EC 2.1.1.6). Catalysed by catechol O-methyltransferase: WJ16_22520.
  5-Oxoproline <=> L-Glutamate. ATP + 5-Oxoproline + 2 H2O <=> ADP + Orthophosphate + L-Glutamate (R00251, EC 3.5.2.9). Catalysed by 5-oxoprolinase (ATP-hydrolysing): WJ16_21900; 5-oxoprolinase (ATP-hydrolysing) subunit A: WJ16_15405; 5-oxoprolinase (ATP-hydrolysing) subunit B: WJ16_15395; 5-oxoprolinase (ATP-hydrolysing) subunit C: WJ16_15400.
  Propanoate <=> Propanoyl-CoA. ATP + Propanoate + CoA <=> AMP + Diphosphate + Propanoyl-CoA (R00925, EC 6.2.1.1). Catalysed by acetyl-CoA synthetase: WJ16_06275, WJ16_11385, WJ16_16590, WJ16_29435, WJ16_30235.
  Propanoate <=> Propanoyl phosphate. ATP + Propanoate <=> ADP + Propanoyl phosphate (R01353, EC 2.7.2.1). Catalysed by acetate kinase: WJ16_26205.
  D-Tagatose 1,6-bisphosphate <=> D-Glyceraldehyde 3-phosphate. D-Tagatose 1,6-bisphosphate <=> Glycerone phosphate + D-Glyceraldehyde 3-phosphate (R01069, EC 4.1.2.40). Catalysed by D-tagatose-1,6-bisphosphate aldolase subunit GatZ/KbaZ: WJ16_13320.
  myo-Inositol 4-phosphate <=> myo-Inositol. myo-Inositol 4-phosphate + H2O <=> myo-Inositol + Orthophosphate (R01186, EC 3.1.3.25). Catalysed by myo-inositol-1(or 4)-monophosphatase: WJ16_10745.
  4-Aminobutyraldehyde <=> 4-Aminobutanoate. 4-Aminobutyraldehyde + NADP+ + H2O <=> 4-Aminobutanoate + NADPH + H+ (R01986, EC 1.2.1.3). Catalysed by aldehyde dehydrogenase (NAD+): WJ16_08955, WJ16_12450, WJ16_19400, WJ16_19460, WJ16_21300, WJ16_26300.
  4-Aminobutyraldehyde <=> 4-Aminobutanoate. 4-Aminobutyraldehyde + NAD+ + H2O <=> 4-Aminobutanoate + NADH + H+ (R02549, EC 1.2.1.3). Catalysed by aldehyde dehydrogenase (NAD+): WJ16_08955, WJ16_12450, WJ16_19400, WJ16_19460, WJ16_21300, WJ16_26300.
  Putrescine <=> N-Acetylputrescine. Acetyl-CoA + Putrescine <=> CoA + N-Acetylputrescine (R01154, EC 2.3.1.57). Catalysed by diamine N-acetyltransferase: WJ16_16025.
  Putrescine <=> 4-Aminobutyraldehyde. Putrescine + Pyruvate <=> 4-Aminobutyraldehyde + L-Alanine (R08714, EC 2.6.1.113). Catalysed by putrescine---pyruvate transaminase: WJ16_11150, WJ16_15185, WJ16_16575, WJ16_28500.
  5-Hydroxy-N-formylkynurenine <=> 5-Hydroxykynurenine. 5-Hydroxy-N-formylkynurenine + H2O <=> 5-Hydroxykynurenine + Formate (R04911, EC 3.5.1.9). Catalysed by arylformamidase: WJ16_13225.
  L-Noradrenaline <=> 3,4-Dihydroxymandelaldehyde. L-Noradrenaline + H2O + Oxygen <=> 3,4-Dihydroxymandelaldehyde + Ammonia + Hydrogen peroxide (R02532, EC 1.4.3.4). Catalysed by monoamine oxidase: WJ16_28370, WJ16_28380.
  3,4-Dihydroxymandelaldehyde <=> L-Adrenaline. L-Adrenaline + H2O + Oxygen <=> 3,4-Dihydroxymandelaldehyde + Methylamine + Hydrogen peroxide (R02919, EC 1.4.3.4). Catalysed by monoamine oxidase: WJ16_28370, WJ16_28380.
  L-Adrenaline <=> L-Metanephrine. S-Adenosyl-L-methionine + L-Adrenaline <=> S-Adenosyl-L-homocysteine + L-Metanephrine (R02920, EC 2.1.1.6). Catalysed by catechol O-methyltransferase: WJ16_22520.
  L-Metanephrine <=> 3-Methoxy-4-hydroxyphenylglycolaldehyde. L-Metanephrine + H2O + Oxygen <=> 3-Methoxy-4-hydroxyphenylglycolaldehyde + Hydrogen peroxide + Methylamine (R04894, EC 1.4.3.4). Catalysed by monoamine oxidase: WJ16_28370, WJ16_28380.
  3,4-Dihydroxymandelaldehyde <=> 3,4-Dihydroxyphenylethyleneglycol. 3,4-Dihydroxyphenylethyleneglycol + NAD+ <=> 3,4-Dihydroxymandelaldehyde + NADH + H+ (R04880, EC 1.1.1.1). Catalysed by S-(hydroxymethyl)glutathione dehydrogenase / alcohol dehydrogenase: WJ16_13360; alcohol dehydrogenase, propanol-preferring: WJ16_26240, WJ16_26510.
  3,4-Dihydroxyphenylethyleneglycol <=> 3-Methoxy-4-hydroxyphenylethyleneglycol. S-Adenosyl-L-methionine + 3,4-Dihydroxyphenylethyleneglycol <=> S-Adenosyl-L-homocysteine + 3-Methoxy-4-hydroxyphenylethyleneglycol (R04881, EC 2.1.1.6). Catalysed by catechol O-methyltransferase: WJ16_22520.
  3,4-Dihydroxymandelate <=> 3-Methoxy-4-hydroxymandelate. S-Adenosyl-L-methionine + 3,4-Dihydroxymandelate <=> S-Adenosyl-L-homocysteine + 3-Methoxy-4-hydroxymandelate (R04887, EC 2.1.1.6). Catalysed by catechol O-methyltransferase: WJ16_22520.
  L-Noradrenaline <=> L-Normetanephrine. S-Adenosyl-L-methionine + L-Noradrenaline <=> S-Adenosyl-L-homocysteine + L-Normetanephrine (R02534, EC 2.1.1.6). Catalysed by catechol O-methyltransferase: WJ16_22520.
  L-Normetanephrine <=> 3-Methoxy-4-hydroxyphenylglycolaldehyde. L-Normetanephrine + H2O + Oxygen <=> 3-Methoxy-4-hydroxyphenylglycolaldehyde + Ammonia + Hydrogen peroxide (R04893, EC 1.4.3.4). Catalysed by monoamine oxidase: WJ16_28370, WJ16_28380.
  Creatinine <=> N-Methylhydantoin. Creatinine + H2O <=> N-Methylhydantoin + Ammonia (R02922, EC 3.5.4.21). Catalysed by cytosine/creatinine deaminase: WJ16_25675.
  L-Glutamate 5-semialdehyde <=> L-Glutamate. L-Glutamate 5-semialdehyde + NAD+ + H2O <=> L-Glutamate + NADH + H+ (R00245, EC 1.2.1.88). Catalysed by RHH-type transcriptional regulator, proline utilization regulon repressor / proline dehydrogenase / delta 1-pyrroline-5-carboxylate dehydrogenase: putA.
  Parapyruvate <=> Pyruvate. Parapyruvate <=> 2 Pyruvate (R00008, EC 4.1.3.17). Catalysed by 4-hydroxy-4-methyl-2-oxoglutarate aldolase: WJ16_18640.
  Galactitol <=> D-Tagatose. Galactitol + NAD+ <=> D-Tagatose + NADH + H+ (R02928, EC 1.1.1.16). Catalysed by galactitol 2-dehydrogenase / sorbitol dehydrogenase: WJ16_13330.
  sn-Glycerol 3-phosphate <=> Glycerone phosphate. sn-Glycerol 3-phosphate + NAD+ <=> Glycerone phosphate + NADH + H+ (R00842, EC 1.1.1.94). Catalysed by glycerol-3-phosphate dehydrogenase (NAD(P)+): WJ16_14530.
  sn-Glycerol 3-phosphate <=> Glycerone phosphate. sn-Glycerol 3-phosphate + NADP+ <=> Glycerone phosphate + NADPH + H+ (R00844, EC 1.1.1.94). Catalysed by glycerol-3-phosphate dehydrogenase (NAD(P)+): WJ16_14530.
  sn-Glycerol 3-phosphate <=> Glycerol. ATP + Glycerol <=> ADP + sn-Glycerol 3-phosphate (R00847, EC 2.7.1.30). Catalysed by glycerol kinase: glpK (WJ16_13755).
  sn-Glycerol 3-phosphate <=> Glycerone phosphate. sn-Glycerol 3-phosphate + FAD <=> Glycerone phosphate + FADH2 (R00848, EC 1.1.5.3). Catalysed by glycerol-3-phosphate dehydrogenase: WJ16_13750; glycerol-3-phosphate dehydrogenase subunit C: WJ16_23220.
  sn-Glycerol 3-phosphate <=> 1-Acyl-sn-glycerol 3-phosphate. Acyl phosphate + sn-Glycerol 3-phosphate <=> 1-Acyl-sn-glycerol 3-phosphate + Orthophosphate (R12241, EC 2.3.1.275). Catalysed by acyl phosphate:glycerol-3-phosphate acyltransferase: WJ16_13125.
  1,2-Diacyl-sn-glycerol <=> Phosphatidate. ATP + 1,2-Diacyl-sn-glycerol <=> ADP + Phosphatidate (R02240, EC 2.7.1.107). Catalysed by diacylglycerol kinase (ATP): WJ16_11810.
  1,2-Diacyl-sn-glycerol <=> 3-D-Glucosyl-1,2-diacylglycerol. UDP-glucose + 1,2-Diacyl-sn-glycerol <=> UDP + 3-D-Glucosyl-1,2-diacylglycerol (R02689, EC 2.4.1.315). Catalysed by processive 1,2-diacylglycerol beta-glucosyltransferase: WJ16_30065.
  3-D-Glucosyl-1,2-diacylglycerol <=> Diglucosyldiacylglycerol. 3-D-Glucosyl-1,2-diacylglycerol + UDP-glucose <=> Diglucosyldiacylglycerol + UDP (R04377, EC 2.4.1.315). Catalysed by processive 1,2-diacylglycerol beta-glucosyltransferase: WJ16_30065.
  N-Acetyl-D-glucosamine 6-phosphate <=> D-Glucosamine 6-phosphate. N-Acetyl-D-glucosamine 6-phosphate + H2O <=> D-Glucosamine 6-phosphate + Acetate (R02059, EC 3.5.1.25). Catalysed by N-acetylglucosamine-6-phosphate deacetylase: WJ16_14390.
  1-Aminocyclopropane-1-carboxylate <=> 2-Oxobutanoate. 1-Aminocyclopropane-1-carboxylate + H2O <=> 2-Oxobutanoate + Ammonia (R00997, EC 3.5.99.7). Catalysed by 1-aminocyclopropane-1-carboxylate deaminase: WJ16_21005.
  Globotriaosylceramide <=> Globoside. H2O + Globoside <=> N-Acetyl-D-galactosamine + Globotriaosylceramide (R05963, EC 3.2.1.52). Catalysed by hexosaminidase: WJ16_14370.
  GM3 <=> GM2. GM2 + H2O <=> GM3 + N-Acetyl-D-galactosamine (R06004, EC 3.2.1.52). Catalysed by hexosaminidase: WJ16_14370.
  Pectate <=> D-Galacturonate. Pectate + H2O <=> D-Galacturonate + Pectate (R01982, EC 3.2.1.15). Catalysed by polygalacturonase: WJ16_19170.
  Ethanolamine <=> Acetaldehyde. Ethanolamine <=> Acetaldehyde + Ammonia (R00749, EC 4.3.1.7). Catalysed by ethanolamine ammonia-lyase large subunit: WJ16_00645; ethanolamine ammonia-lyase small subunit: WJ16_00650.
  CDP-diacylglycerol <=> Phosphatidylglycerophosphate. CDP-diacylglycerol + sn-Glycerol 3-phosphate <=> CMP + Phosphatidylglycerophosphate (R01801, EC 2.7.8.5). Catalysed by CDP-diacylglycerol---glycerol-3-phosphate 3-phosphatidyltransferase: WJ16_05370, WJ16_06625.
  Phosphatidylglycerophosphate <=> Phosphatidylglycerol. Phosphatidylglycerophosphate + H2O <=> Phosphatidylglycerol + Orthophosphate (R02029, EC 3.1.3.27). Catalysed by phosphatidylglycerophosphatase A: WJ16_02755.
  CDP-diacylglycerol + Phosphatidylglycerol <=> Cardiolipin. Phosphatidylglycerol + CDP-diacylglycerol <=> Cardiolipin + CMP (R02030, EC 2.7.8.41). Catalysed by cardiolipin synthase (CMP-forming): WJ16_05370.
  Cardiolipin <=> Phosphatidylglycerol. 2 Phosphatidylglycerol <=> Cardiolipin + Glycerol (R07390, EC 2.7.8.-). Catalysed by cardiolipin synthase A/B: WJ16_10435, WJ16_13970.
  Cardiolipin <=> Phosphatidylglycerol. Phosphatidylglycerol + Phosphatidylethanolamine <=> Cardiolipin + Ethanolamine (R11062, EC 2.7.8.-). Catalysed by cardiolipin synthase C: WJ16_14100, WJ16_23560.
  D-Glucose 6-phosphate <=> D-Glucose. ATP + D-Glucose <=> ADP + D-Glucose 6-phosphate (R00299, EC 2.7.1.2). Catalysed by glucokinase: WJ16_04440.
  D-Glucose 6-phosphate <=> D-Fructose 6-phosphate (R00771, EC 5.3.1.9). Catalysed by glucose-6-phosphate isomerase: WJ16_09815.
  D-Ornithine <=> 5-Amino-2-oxopentanoic acid. D-Ornithine + 2-Oxo acid <=> 5-Amino-2-oxopentanoic acid + D-Amino acid (R02459, EC 2.6.1.21). Catalysed by D-alanine transaminase: WJ16_14715.
  Lactosylceramide sulfate <=> Gangliotriaosylceramide-II3 sulfate. Gangliotriaosylceramide-II3 sulfate + H2O <=> Lactosylceramide sulfate + N-Acetyl-D-galactosamine (R12963, EC 3.2.1.52). Catalysed by hexosaminidase: WJ16_14370.
  Glutathione <=> Cys-Gly. Glutathione + H2O <=> Cys-Gly + L-Glutamate (R00494, EC 3.4.19.13). Catalysed by gamma-glutamyltranspeptidase / glutathione hydrolase: WJ16_13730, WJ16_14670, WJ16_16485, WJ16_25005.
  Cys-Gly <=> Glycine + L-Cysteine. Cys-Gly + H2O <=> L-Cysteine + Glycine (R00899, EC 3.4.11.1, 3.4.11.2). Catalysed by leucyl aminopeptidase: WJ16_12680; aminopeptidase N: WJ16_02070, pepN (WJ16_04720).
  Glutathione <=> (5-L-Glutamyl)-L-amino acid. Glutathione + L-Amino acid <=> Cys-Gly + (5-L-Glutamyl)-L-amino acid (R01262, EC 2.3.2.2). Catalysed by gamma-glutamyltranspeptidase / glutathione hydrolase: WJ16_13730, WJ16_14670, WJ16_16485, WJ16_25005.
  Glutathione <=> R-S-Glutathione. RX + Glutathione <=> Halide + R-S-Glutathione (R03522, EC 2.5.1.18). Catalysed by glutathione S-transferase: WJ16_01090, WJ16_08670, WJ16_11575, WJ16_14960, WJ16_14995, WJ16_15370, WJ16_19710, WJ16_21245, WJ16_21965, WJ16_22425, WJ16_22765, WJ16_23360, WJ16_23835, WJ16_31590, WJ16_31685, WJ16_32385.
  R-S-Glutathione <=> R-S-Cysteinylglycine. R-S-Glutathione + H2O <=> R-S-Cysteinylglycine + L-Glutamate (R03916, EC 2.3.2.2). Catalysed by gamma-glutamyltranspeptidase / glutathione hydrolase: WJ16_13730, WJ16_14670, WJ16_16485, WJ16_25005.
  R-S-Cysteinylglycine <=> S-Substituted L-cysteine. R-S-Cysteinylglycine + H2O <=> S-Substituted L-cysteine + Glycine (R04951, EC 3.4.11.1, 3.4.11.2). Catalysed by leucyl aminopeptidase: WJ16_12680; aminopeptidase N: WJ16_02070, pepN.
  Glutathione disulfide <=> Glutathione. 2 Glutathione + NADP+ <=> Glutathione disulfide + NADPH + H+ (R00115, EC 1.8.1.7). Catalysed by glutathione reductase (NADPH): WJ16_15240.
  Glutathione <=> 5-Oxoproline + Cys-Gly. Glutathione <=> Cys-Gly + 5-Oxoproline (R11861, EC 4.3.2.7). Catalysed by glutathione-specific gamma-glutamylcyclotransferase: WJ16_13840.
  Glutathione disulfide <=> Glutathione. Hydrogen peroxide + 2 Glutathione <=> Glutathione disulfide + 2 H2O (R00274, EC 1.11.1.9). Catalysed by glutathione peroxidase: WJ16_10440, WJ16_18875.
  Glutathione disulfide <=> Glutathione. 2 Glutathione + ROOH <=> Glutathione disulfide + H2O + ROH (R12578, EC 1.11.1.27). Catalysed by glutaredoxin/glutathione-dependent peroxiredoxin: WJ16_02445.
  L-Fuculose 1-phosphate <=> Glycerone phosphate. L-Fuculose 1-phosphate <=> Glycerone phosphate + (S)-Lactaldehyde (R02262, EC 4.1.2.17). Catalysed by L-fuculose-phosphate aldolase: WJ16_32235.
  L-Fucono-1,5-lactone <=> L-Fuconate. L-Fucono-1,5-lactone + H2O <=> L-Fuconate (R10689, EC 3.1.1.120). Catalysed by L-fucono-1,5-lactonase: WJ16_29735.
  Nitroalkane <=> Nitrite. Ethylnitronate + Oxygen + Reduced FMN <=> Acetaldehyde + Nitrite + FMN + H2O (R00025, EC 1.13.12.16). Catalysed by nitronate monooxygenase: WJ16_00995, WJ16_08570, WJ16_08950, WJ16_15055.
  Peptide <=> L-Proline. Peptide + H2O <=> L-Proline + Peptide (R00135, EC 3.4.11.5). Catalysed by proline iminopeptidase: WJ16_24655, WJ16_30205.
  Pyridoxal <=> Pyridoxal phosphate. Pyridoxal phosphate + H2O <=> Pyridoxal + Orthophosphate (R00173, EC 3.1.3.74). Catalysed by sugar-phosphatase / pyridoxal phosphatase: WJ16_00845.
  (R)-Malate <=> Pyruvate. (R)-Malate + NAD+ <=> Pyruvate + CO2 + NADH + H+ (R00215, EC 1.1.1.83). Catalysed by tartrate dehydrogenase/decarboxylase / D-malate dehydrogenase: WJ16_19880, WJ16_22625.
  4-Carboxy-4-hydroxy-2-oxoadipate <=> Oxaloacetate. 4-Carboxy-4-hydroxy-2-oxoadipate <=> Oxaloacetate + Pyruvate (R00350, EC 4.1.3.17). Catalysed by 4-hydroxy-4-methyl-2-oxoglutarate aldolase: WJ16_18640.
  4-Hydroxy-2-oxoglutarate <=> Glyoxylate. 4-Hydroxy-2-oxoglutarate <=> Pyruvate + Glyoxylate (R00470, EC 4.1.3.42). Catalysed by 2-dehydro-3-deoxyphosphogluconate aldolase / (4S)-4-hydroxy-2-oxoglutarate aldolase: WJ16_02920.
  L-Asparagine <=> L-Aspartate. L-Asparagine + H2O <=> L-Aspartate + Ammonia (R00485, EC 3.5.1.1). Catalysed by L-asparaginase: WJ16_09635; L-asparaginase / beta-aspartyl-peptidase: WJ16_24910.
  Nitrile <=> Ammonia. Nitrile + 2 H2O <=> Carboxylate + Ammonia (R00540, EC 3.5.5.1). Catalysed by nitrilase: WJ16_03120.
  L-Asparagine <=> L-Aspartate. ATP + L-Aspartate + L-Glutamine + H2O <=> AMP + Diphosphate + L-Asparagine + L-Glutamate (R00578, EC 6.3.5.4). Catalysed by asparagine synthase (glutamine-hydrolysing): WJ16_28840.
  ITP <=> IMP. ITP + H2O <=> IMP + Diphosphate (R00720, EC 3.6.1.66). Catalysed by XTP/dITP diphosphohydrolase: WJ16_04595.
  ITP <=> IDP. ATP + IDP <=> ADP + ITP (R00722, EC 2.7.4.6). Catalysed by nucleoside-diphosphate kinase: WJ16_09305.
  Ethanol <=> Acetaldehyde. Ethanol + NADP+ <=> Acetaldehyde + NADPH + H+ (R00746, EC 1.1.1.2). Catalysed by alcohol dehydrogenase (NADP+): WJ16_15740.
  Ethanol <=> Acetaldehyde. Ethanol + NAD+ <=> Acetaldehyde + NADH + H+ (R00754, EC 1.1.1.1). Catalysed by S-(hydroxymethyl)glutathione dehydrogenase / alcohol dehydrogenase: WJ16_13360; alcohol dehydrogenase, propanol-preferring: WJ16_26240, WJ16_26510.
  Mannitol <=> D-Fructose. Mannitol + NAD+ <=> D-Fructose + NADH + H+ (R00868, EC 1.1.1.11). Catalysed by D-arabinitol 4-dehydrogenase: WJ16_13265.
  D-Sorbitol <=> D-Fructose. D-Sorbitol + NAD+ <=> D-Fructose + NADH + H+ (R00875, EC 1.1.1.-). Catalysed by galactitol 2-dehydrogenase / sorbitol dehydrogenase: WJ16_13330.
  D-Ribose <=> D-Ribose 5-phosphate. ATP + D-Ribose <=> ADP + D-Ribose 5-phosphate (R01051, EC 2.7.1.15). Catalysed by ribokinase: WJ16_08055, WJ16_17515, WJ16_19570.
  ADP-ribose <=> D-Ribose 5-phosphate. ADP-ribose + H2O <=> AMP + D-Ribose 5-phosphate (R01054, EC 3.6.1.13, 3.6.1.-). Catalysed by ADP-ribose diphosphatase: WJ16_11620.
  Butanal <=> Butanoyl-CoA. Butanal + CoA + NAD+ <=> Butanoyl-CoA + NADH + H+ (R01172, EC 1.2.1.10, 1.2.1.87). Catalysed by acetaldehyde dehydrogenase: WJ16_20005; acetaldehyde/propanal dehydrogenase: WJ16_26795.
  O-Acetyl-L-homoserine <=> L-Homocysteine. O-Acetyl-L-homoserine + Hydrogen sulfide <=> L-Homocysteine + Acetate (R01287, EC 2.5.1.49). Catalysed by O-acetylhomoserine (thiol)-lyase: WJ16_22515.
  Phenyllactate <=> Phenylpyruvate. Phenyllactate + NAD+ <=> Phenylpyruvate + NADH + H+ (R01370, EC 1.1.1.237). Catalysed by hydroxycarboxylate dehydrogenase B: WJ16_29210.
  Phenyllactate <=> Phenylpyruvate. Phenyllactate + NADP+ <=> Phenylpyruvate + NADPH + H+ (R01371, EC 1.1.1.237). Catalysed by hydroxycarboxylate dehydrogenase B: WJ16_29210.
  5-Methylcytosine <=> Thymine. 5-Methylcytosine + H2O <=> Thymine + Ammonia (R01411, EC 3.5.4.1). Catalysed by cytosine/creatinine deaminase: WJ16_25675.
  D-Xylose <=> D-Xylonolactone. D-Xylose + NAD+ <=> D-Xylonolactone + NADH + H+ (R01429, EC 1.1.1.175). Catalysed by D-xylose 1-dehydrogenase: WJ16_02730.
  D-Xylose <=> D-Xylulose (R01432, EC 5.3.1.5). Catalysed by xylose isomerase: WJ16_16705.
  Cob(I)alamin <=> Cobamide coenzyme. ATP + Cob(I)alamin <=> Triphosphate + Cobamide coenzyme (R01492, EC 2.5.1.17). Catalysed by cob(I)alamin adenosyltransferase: WJ16_03285; cob(I)alamin adenosyltransferase: WJ16_08280.
  Deoxycytidine <=> dCMP. dCMP + H2O <=> Deoxycytidine + Orthophosphate (R01664, EC 3.1.3.5). Catalysed by 5'/3'-nucleotidase: WJ16_09345, WJ16_20795.
  Pyridoxal <=> Pyridoxamine. Pyridoxamine + H2O + Oxygen <=> Pyridoxal + Ammonia + Hydrogen peroxide (R01710, EC 1.4.3.5). Catalysed by pyridoxamine 5'-phosphate oxidase: WJ16_08680, WJ16_13185, WJ16_21655.
  Pyridoxal <=> Pyridoxine. Pyridoxine + Oxygen <=> Pyridoxal + Hydrogen peroxide (R01711, EC 1.4.3.5). Catalysed by pyridoxamine 5'-phosphate oxidase: WJ16_08680, WJ16_13185, WJ16_21655.
  (R)-S-Lactoylglutathione <=> (R)-Lactate. (R)-S-Lactoylglutathione + H2O <=> Glutathione + (R)-Lactate (R01736, EC 3.1.2.6). Catalysed by hydroxyacylglutathione hydrolase: WJ16_01035, WJ16_06095.
  2-Keto-D-gluconic acid <=> D-Gluconic acid. D-Gluconic acid + NADP+ <=> 2-Keto-D-gluconic acid + NADPH + H+ (R01739, EC 1.1.1.215). Catalysed by glyoxylate/hydroxypyruvate/2-ketogluconate reductase: WJ16_05170, WJ16_08820.
  2-Keto-D-gluconic acid <=> D-Gluconic acid. D-Gluconic acid + FAD <=> 2-Keto-D-gluconic acid + FADH2 (R01741, EC 1.1.99.3). Catalysed by gluconate 2-dehydrogenase alpha chain: WJ16_25185; gluconate 2-dehydrogenase gamma chain: WJ16_25180; gluconate 2-dehydrogenase (acceptor) , cytochrome c subunit: WJ16_25190, WJ16_26050.
  O-Acetyl-L-homoserine <=> L-Homoserine. Acetyl-CoA + L-Homoserine <=> CoA + O-Acetyl-L-homoserine (R01776, EC 2.3.1.31). Catalysed by homoserine O-acetyltransferase/O-succinyltransferase: metX.
  Quinate <=> 3-Dehydroquinate. Quinate + NAD+ <=> 3-Dehydroquinate + NADH + H+ (R01872, EC 1.1.1.24). Catalysed by quinate/shikimate dehydrogenase (NAD+): WJ16_31040.
  Quinate <=> 3-Dehydroquinate. Quinate + PQQ <=> PQQH2 + 3-Dehydroquinate (R01873, EC 1.1.5.8). Catalysed by quinate dehydrogenase (quinone): WJ16_18565.
  D-Glucosamine <=> D-Glucosamine 6-phosphate. ATP + D-Glucosamine <=> ADP + D-Glucosamine 6-phosphate (R01961, EC 2.7.1.8). Catalysed by glucosamine kinase: WJ16_00840.
  O-Acetyl-L-homoserine <=> L-Homocysteine. O-Acetyl-L-homoserine + Thiosulfate + Thioredoxin + H+ <=> L-Homocysteine + Sulfite + Thioredoxin disulfide + Acetate (R02026). Catalysed by O-acetylhomoserine (thiol)-lyase: WJ16_22515.
  Imidazole-4-acetaldehyde <=> Imidazole-4-acetate. Imidazole-4-acetaldehyde + NAD+ + H2O <=> Imidazole-4-acetate + NADH + H+ (R04065, EC 1.2.1.3). Catalysed by aldehyde dehydrogenase (NAD+): WJ16_08955, WJ16_12450, WJ16_19400, WJ16_19460, WJ16_21300, WJ16_26300.
  N-Methylhistamine <=> Methylimidazole acetaldehyde. N-Methylhistamine + H2O + Oxygen <=> Methylimidazole acetaldehyde + Ammonia + Hydrogen peroxide (R04674, EC 1.4.3.4). Catalysed by monoamine oxidase: WJ16_28370, WJ16_28380.
  Nicotinamide-beta-riboside <=> Nicotinamide D-ribonucleotide. Nicotinamide D-ribonucleotide + H2O <=> Nicotinamide-beta-riboside + Orthophosphate (R02323, EC 3.1.3.5). Catalysed by 5'/3'-nucleotidase: WJ16_09345, WJ16_20795.
  Nicotinamide D-ribonucleotide <=> NAD+. ATP + Nicotinamide D-ribonucleotide <=> Diphosphate + NAD+ (R00137, EC 2.7.7.1, 2.7.7.18). Catalysed by nicotinate-nucleotide adenylyltransferase: WJ16_11940; bifunctional NMN adenylyltransferase/nudix hydrolase: WJ16_29030.
  Nicotinamide D-ribonucleotide <=> Nicotinamide. Nicotinamide D-ribonucleotide + Diphosphate <=> Nicotinamide + 5-Phospho-alpha-D-ribose 1-diphosphate (R01271, EC 2.4.2.12). Catalysed by nicotinamide phosphoribosyltransferase: WJ16_29025.
  Nicotinamide D-ribonucleotide <=> Nicotinate D-ribonucleotide. Nicotinamide D-ribonucleotide + H2O <=> Nicotinate D-ribonucleotide + Ammonia (R02322, EC 3.5.1.42). Catalysed by nicotinamide-nucleotide amidase: WJ16_02750.
  2,4-Diketo-3-deoxy-L-fuconate <=> (S)-Lactate. 2,4-Diketo-3-deoxy-L-fuconate + H2O <=> (S)-Lactate + Pyruvate (R10691, EC 3.7.1.26). Catalysed by 2,4-didehydro-3-deoxy-L-rhamnonate hydrolase: WJ16_29765, WJ16_31895.
  Deoxycytidine <=> Deoxyuridine. Deoxycytidine + H2O <=> Deoxyuridine + Ammonia (R02485, EC 3.5.4.5). Catalysed by cytidine deaminase: WJ16_16655.
  Deoxyuridine <=> dUMP. dUMP + H2O <=> Deoxyuridine + Orthophosphate (R02102, EC 3.1.3.5). Catalysed by 5'/3'-nucleotidase: WJ16_09345, WJ16_20795.
  Deoxyuridine <=> Uracil. Deoxyuridine + Orthophosphate <=> Uracil + 2-Deoxy-D-ribose 1-phosphate (R02484, EC 2.4.2.4). Catalysed by thymidine phosphorylase: WJ16_16650.
  (R)-Lactaldehyde <=> Methylglyoxal. (R)-Lactaldehyde + NAD+ <=> Methylglyoxal + NADH + H+ (R02527, EC 1.1.1.79). Catalysed by glyoxylate/hydroxypyruvate reductase: WJ16_15020, WJ16_26355.
  (R)-S-Lactoylglutathione <=> Methylglyoxal. (R)-S-Lactoylglutathione <=> Glutathione + Methylglyoxal (R02530, EC 4.4.1.5). Catalysed by lactoylglutathione lyase: WJ16_13885.
  beta-D-Fructose 6-phosphate <=> alpha-D-Glucose 6-phosphate. alpha-D-Glucose 6-phosphate <=> beta-D-Fructose 6-phosphate (R02740, EC 5.3.1.9). Catalysed by glucose-6-phosphate isomerase: WJ16_09815.
  2-Deoxy-D-ribose 5-phosphate <=> D-Glyceraldehyde 3-phosphate. 2-Deoxy-D-ribose 5-phosphate <=> D-Glyceraldehyde 3-phosphate + Acetaldehyde (R01066, EC 4.1.2.4). Catalysed by deoxyribose-phosphate aldolase: WJ16_17495.
  2-Deoxy-D-ribose 5-phosphate <=> Deoxyribose. 2-Deoxy-D-ribose 5-phosphate + ADP <=> Deoxyribose + ATP (R02750, EC 2.7.1.15, 2.7.1.229). Catalysed by ribokinase: WJ16_08055, WJ16_17515, WJ16_19570.
  3-Oxoacyl-[acyl-carrier protein] <=> (3R)-3-Hydroxyacyl-[acyl-carrier protein]. (3R)-3-Hydroxyacyl-[acyl-carrier protein] + NADP+ <=> 3-Oxoacyl-[acyl-carrier protein] + NADPH + H+ (R02767, EC 1.1.1.100). Catalysed by 3-oxoacyl-[acyl-carrier protein] reductase: fabG, WJ16_06850, WJ16_11915, WJ16_12290, WJ16_12750, WJ16_17845, WJ16_21855, WJ16_22190, WJ16_26850, WJ16_28610.
  (3R)-3-Hydroxyacyl-[acyl-carrier protein] <=> trans-2,3-Dehydroacyl-[acyl-carrier protein]. (3R)-3-Hydroxyacyl-[acyl-carrier protein] <=> trans-2,3-Dehydroacyl-[acyl-carrier protein] + H2O (R10208, EC 4.2.1.59). Catalysed by 3-hydroxyacyl-[acyl-carrier-protein] dehydratase: fabZ.
  UDP-N-acetylmuramoyl-L-alanine <=> UDP-N-acetylmuramoyl-L-alanyl-D-glutamate. ATP + UDP-N-acetylmuramoyl-L-alanine + D-Glutamate <=> ADP + Orthophosphate + UDP-N-acetylmuramoyl-L-alanyl-D-glutamate (R02783, EC 6.3.2.9). Catalysed by UDP-N-acetylmuramoylalanine--D-glutamate ligase: WJ16_02405.
  UDP-N-acetylmuramoyl-L-alanyl-gamma-D-glutamyl-L-lysine <=> UDPMurNAc(oyl-L-Ala-D-gamma-Glu-L-Lys-D-Ala-D-Ala). ATP + UDP-N-acetylmuramoyl-L-alanyl-gamma-D-glutamyl-L-lysine + D-Alanyl-D-alanine <=> ADP + Orthophosphate + UDPMurNAc(oyl-L-Ala-D-gamma-Glu-L-Lys-D-Ala-D-Ala) (R04573, EC 6.3.2.10). Catalysed by UDP-N-acetylmuramoyl-tripeptide--D-alanyl-D-alanine ligase: WJ16_02395.
  UDPMurNAc(oyl-L-Ala-D-gamma-Glu-L-Lys-D-Ala-D-Ala) <=> MurAc(oyl-L-Ala-D-gamma-Glu-L-Lys-D-Ala-D-Ala)-diphospho-undecaprenol. UDPMurNAc(oyl-L-Ala-D-gamma-Glu-L-Lys-D-Ala-D-Ala) + di-trans,poly-cis-Undecaprenyl phosphate <=> UMP + MurAc(oyl-L-Ala-D-gamma-Glu-L-Lys-D-Ala-D-Ala)-diphospho-undecaprenol (R05629, EC 2.7.8.13). Catalysed by phospho-N-acetylmuramoyl-pentapeptide-transferase: WJ16_02400.
  MurAc(oyl-L-Ala-D-gamma-Glu-L-Lys-D-Ala-D-Ala)-diphospho-undecaprenol <=> Undecaprenyl-diphospho-N-acetylmuramoyl-(N-acetylglucosamine)-L-alanyl-gamma-D-glutamyl-L-lysyl-D-alanyl-D-alanine. MurAc(oyl-L-Ala-D-gamma-Glu-L-Lys-D-Ala-D-Ala)-diphospho-undecaprenol + UDP-N-acetyl-alpha-D-glucosamine <=> Undecaprenyl-diphospho-N-acetylmuramoyl-(N-acetylglucosamine)-L-alanyl-gamma-D-glutamyl-L-lysyl-D-alanyl-D-alanine + UDP (R05662, EC 2.4.1.227). Catalysed by UDP-N-acetylglucosamine--N-acetylmuramyl-(pentapeptide) pyrophosphoryl-undecaprenol N-acetylglucosamine transferase: WJ16_02415.
  XTP <=> Xanthosine 5'-phosphate. XTP + H2O <=> Xanthosine 5'-phosphate + Diphosphate (R02720, EC 3.6.1.66). Catalysed by XTP/dITP diphosphohydrolase: WJ16_04595.
  5-Hydroxyindoleacetaldehyde <=> Serotonin. Serotonin + H2O + Oxygen <=> 5-Hydroxyindoleacetaldehyde + Ammonia + Hydrogen peroxide (R02908, EC 1.4.3.4). Catalysed by monoamine oxidase: WJ16_28370, WJ16_28380.
  Pantetheine <=> Pantetheine 4'-phosphate. ATP + Pantetheine <=> ADP + Pantetheine 4'-phosphate (R02971, EC 2.7.1.33). Catalysed by type III pantothenate kinase: WJ16_14780.
  UDP-N-acetylmuramoyl-L-alanine <=> UDP-N-acetylmuramate. ATP + UDP-N-acetylmuramate + L-Alanine <=> ADP + Orthophosphate + UDP-N-acetylmuramoyl-L-alanine (R03193, EC 6.3.2.8). Catalysed by UDP-N-acetylmuramate--alanine ligase: murC (WJ16_02420).
  4-Trimethylammoniobutanal <=> 4-Trimethylammoniobutanoate. 4-Trimethylammoniobutanal + NAD+ + H2O <=> 4-Trimethylammoniobutanoate + NADH + H+ (R03283, EC 1.2.1.3). Catalysed by aldehyde dehydrogenase (NAD+): WJ16_08955, WJ16_12450, WJ16_19400, WJ16_19460, WJ16_21300, WJ16_26300.
  4-Trimethylammoniobutanoate <=> Carnitine. 4-Trimethylammoniobutanoate + 2-Oxoglutarate + Oxygen <=> Carnitine + Succinate + CO2 (R02397, EC 1.14.11.1). Catalysed by gamma-butyrobetaine dioxygenase: WJ16_29790.
  3-Hydroxyphenylacetate <=> 3,4-Dihydroxyphenylacetate. 3-Hydroxyphenylacetate + Oxygen + NADH + H+ <=> 3,4-Dihydroxyphenylacetate + NAD+ + H2O (R03299, EC 1.14.14.9). Catalysed by 4-hydroxyphenylacetate 3-monooxygenase: WJ16_22580; flavin reductase (NADH): WJ16_22180.
  2-Carboxy-2,5-dihydro-5-oxofuran-2-acetate <=> 3-Carboxy-cis,cis-muconate (R03307, EC 5.5.1.2). Catalysed by 3-carboxy-cis,cis-muconate cycloisomerase: WJ16_20175.

This pathway is Metabolic pathways - Burkholderia metallica.
KEGG pathway bmec01100
